Glyoxylate and dicarboxylate metabolism in Listeria monocytogenes
Subsystem of Listeria_monocytogenes_4a_L99 (opencobra/cobratoolbox), a genome-scale metabolic model of Listeria monocytogenes. It holds 6 reactions and 4 genes.

reaction | equation | compartment | EC | gene rule | PMID
FDH: Formate Dehydrogenase | Formate + NAD+ => CO2 + NADH | cytosol | 1.2.1.2 | 565047.3.peg.2622 or 565047.3.peg.2620 | -
GLYCLTDx: Glycolate dehydrogenase (NAD) | glyoxylate + H+ + NADH => glycolate + NAD+ | cytosol | 1.1.1.26, 1.1.1.29, 1.1.1.79 | 565047.3.peg.64 and 565047.3.peg.64 | -
GLYCLTDy: Glycolate Dehydrogenase (NADP) | glyoxylate + H+ + NADPH => glycolate + NADP+ | cytosol | 1.1.1.79 | 565047.3.peg.64 and 565047.3.peg.64 | -
LCARS: lacaldehyde reductase (S-propane-1,2-diol forming) | H+ + (S)-lactaldehyde + NADH <=> (S)-propane-1,2-diol + NAD+ | cytosol | 1.1.1.77 | - | -
TRSARr: tartronate semialdehyde reductase | 2-Hydroxy-3-oxopropanoate + H+ + NADH <=> D-glycerate + NAD+ | cytosol | 1.1.1, 1.1.1.60 | 565047.3.peg.1032 | -
TRSARry: tartronate semialdehyde reductase, NADP | 2-Hydroxy-3-oxopropanoate + H+ + NADPH => D-glycerate + NADP+ | cytosol | - | 565047.3.peg.1032 | -

Genes: 565047.3.peg.2622, 565047.3.peg.2620, 565047.3.peg.64, 565047.3.peg.1032